Butanoate Metabolism in Klebsiella pneumoniae strain KP12782
Subsystem of iYL1228 strain model KP12782, a genome-scale metabolic model of Klebsiella pneumoniae strain KP12782. It holds 4 reactions and 2 genes.

- (S)-2-Acetolactate + H+ => R Acetoin C4H8O2 + CO2 in the cytosol. Acetolactate decarboxylase (EC 4.1.1.5), encoded by KPN_02059.
- R Acetoin C4H8O2 + Nicotinamide adenine dinucleotide => Diacetyl C4H6O2 + H+ + Nicotinamide adenine dinucleotide - reduced in the cytosol. Acetoin dehydrogenase (EC 1.1.1.303), encoded by KPN_02061.
- R Acetoin C4H8O2 + Nicotinamide adenine dinucleotide phosphate => Diacetyl C4H6O2 + H+ + Nicotinamide adenine dinucleotide phosphate - reduced in the cytosol. Acetoin dehydrogenase, encoded by KPN_02061.
- R R 2 3 Butanediol C4H10O2 + Nicotinamide adenine dinucleotide <=> R Acetoin C4H8O2 + H+ + Nicotinamide adenine dinucleotide - reduced in the cytosol. R R  butanediol dehydrogenase (EC 1.1.1.4), no gene assigned.

Genes: KPN_02059, KPN_02061